Galactose metabolism in Staphylococcus aureus subsp aureus IS 3
Subsystem of AGORA2 Staphylococcus aureus subsp aureus IS 3, a genome-scale metabolic model of Staphylococcus aureus subsp aureus IS 3, version 2.01. It holds 9 reactions and 8 genes.

reaction | equation | compartment | EC | gene rule | PMID
6-phospho-beta-galactosidase | Water + Lactose 6-phosphate <-> 6-Phospho-D-galactose + D-glucose | cytosol | 3.2.1.85 | - | -
6-phospho-beta-galactosidase | Water + Lactose 6-phosphate <-> 6-Phospho-D-galactose + beta D-glucose | cytosol | 3.2.1.85 | IS3_RS13520 | -
galactose-6-phosphate isomerase | 6-Phospho-D-galactose <-> D-Tagatose 6-phosphate | cytosol | 5.3.1.26 | IS3_RS19530 or IS3_RS19525 | -
Galactitol-1-phosphate dehydrogenase | Galactitol 1-phosphate + Nicotinamide adenine dinucleotide <-> proton + Nicotinamide adenine dinucleotide - reduced + D-Tagatose 6-phosphate | cytosol | 1.1.1.251 | IS3_RS11440 | -
Galactokinase | ATP + D-Galactose -> ADP + D-galactopyranose 1-phosphate + proton | cytosol | 2.7.1.6 | - | -
UDPglucose-Hexose-1-Phosphate Uridylyltransferase | D-galactopyranose 1-phosphate + UDPglucose <-> D-Glucose 1-phosphate + UDP-D-galactose(2-) | cytosol | 2.7.7.12 | - | -
UTP-Glucose-1-Phosphate Uridylyltransferase | D-Glucose 1-phosphate + proton + UTP <-> Diphosphate + UDPglucose | cytosol | 2.7.7.9 | IS3_RS04155 | -
UDPglucose 4-Epimerase | UDPglucose <-> UDP-D-galactose(2-) | cytosol | 5.1.3.2 | IS3_RS14785 or IS3_RS14960 | -
Tagatose-bisphosphate aldolase | D-Tagatose 1,6-biphosphate <-> Dihydroxyacetone phosphate + Glyceraldehyde 3-phosphate | cytosol | 4.1.2.40 | IS3_RS13535 | -

Genes: IS3_RS13520, IS3_RS19530, IS3_RS19525, IS3_RS04155, IS3_RS11440, IS3_RS13535, IS3_RS14785, IS3_RS14960